One subsystem of ecModel_batch (SysBioChalmers/EnzymeConstrained_humanModels), a genome-scale metabolic model of Homo sapiens: 46 reactions and 20 genes.

1. (No1)
   2 H+ [peroxisome] + 2 NADPH [peroxisome] + palmitoyl-CoA [peroxisome] + 1.292e-06 prot_Q8WVX9 [extracellular] => CoA [peroxisome] + hexadecanol [peroxisome] + 2 NADP+ [peroxisome]
   Genes: FAR1

2. (arm)
   2-acyl-1-alkyl-sn-glycero-3-phosphate + H2O => pmet_HMR_7598  (cytosol)
   Genes: PLPP1 or LPIN2 or PLPPR2 or LPIN3 or LPIN1 or PLPP5 or PLPP4

3. (No1)
   7.8468e-07 prot_O14494 [extracellular] + pmet_HMR_7598 [cytosol] => 1-alkyl-2-acylglycerol [cytosol] + Pi [cytosol]
   Genes: PLPP1

4. (arm)
   1-alkyl-2-acylglycerol + CDP-choline => pmet_HMR_7600  (cytosol)
   Genes: CHPT1 or CEPT1

5. (No1)
   0.99562 prot_Q8WUD6 [extracellular] + pmet_HMR_7600 [cytosol] => 1-radyl-2-acyl-sn-glycero-3-phosphocholine [cytosol] + CMP [cytosol]
   Genes: CHPT1

6. (arm)
   1-radyl-2-acyl-sn-glycero-3-phosphocholine + H2O => pmet_HMR_7615  (cytosol)
   Genes: PLA2G4C or PLA2G12A or PLAAT3 or PLA2G6 or PLA2G4B

7. (No1)
   1.3275e-08 prot_Q9UP65 [extracellular] + pmet_HMR_7615 [cytosol] => 1-organyl-2-lyso-sn-glycero-3-phosphocholine [cytosol] + fatty acid-LD-TG2 pool [cytosol]
   Genes: PLA2G4C

8. (arm)
   1-organyl-2-lyso-sn-glycero-3-phosphocholine + acyl-CoA-LD-TG2 pool => pmet_HMR_7614  (cytosol)
   Genes: LPCAT2 or LPCAT3 or LPCAT1 or LPCAT4

9. (No1)
   0.00038389 prot_Q7L5N7 [extracellular] + pmet_HMR_7614 [cytosol] => 1-radyl-2-acyl-sn-glycero-3-phosphocholine [cytosol] + CoA [cytosol]
   Genes: LPCAT2

10. (No2)
   0.00038389 prot_Q6P1A2 [extracellular] + pmet_HMR_7614 [cytosol] => 1-radyl-2-acyl-sn-glycero-3-phosphocholine [cytosol] + CoA [cytosol]
   Genes: LPCAT3

11. (No3)
   0.00038389 prot_Q8NF37 [extracellular] + pmet_HMR_7614 [cytosol] => 1-radyl-2-acyl-sn-glycero-3-phosphocholine [cytosol] + CoA [cytosol]
   Genes: LPCAT1

12. (No4)
   0.00038389 prot_Q643R3 [extracellular] + pmet_HMR_7614 [cytosol] => 1-radyl-2-acyl-sn-glycero-3-phosphocholine [cytosol] + CoA [cytosol]
   Genes: LPCAT4

13. (No2)
   1.3275e-08 prot_Q9BZM1 [extracellular] + pmet_HMR_7615 [cytosol] => 1-organyl-2-lyso-sn-glycero-3-phosphocholine [cytosol] + fatty acid-LD-TG2 pool [cytosol]
   Genes: PLA2G12A

14. (No3)
   0.00025253 prot_P53816 [extracellular] + pmet_HMR_7615 [cytosol] => 1-organyl-2-lyso-sn-glycero-3-phosphocholine [cytosol] + fatty acid-LD-TG2 pool [cytosol]
   Genes: PLAAT3

15. (No4)
   1.3275e-08 prot_O60733 [extracellular] + pmet_HMR_7615 [cytosol] => 1-organyl-2-lyso-sn-glycero-3-phosphocholine [cytosol] + fatty acid-LD-TG2 pool [cytosol]
   Genes: PLA2G6

16. (No5)
   1.3275e-08 prot_P0C869 [extracellular] + pmet_HMR_7615 [cytosol] => 1-organyl-2-lyso-sn-glycero-3-phosphocholine [cytosol] + fatty acid-LD-TG2 pool [cytosol]
   Genes: PLA2G4B

17. (No2)
   0.0046975 prot_Q9Y6K0 [extracellular] + pmet_HMR_7600 [cytosol] => 1-radyl-2-acyl-sn-glycero-3-phosphocholine [cytosol] + CMP [cytosol]
   Genes: CEPT1

18. (No2)
   7.8468e-07 prot_Q92539 [extracellular] + pmet_HMR_7598 [cytosol] => 1-alkyl-2-acylglycerol [cytosol] + Pi [cytosol]
   Genes: LPIN2

19. (No3)
   7.8468e-07 prot_Q96GM1 [extracellular] + pmet_HMR_7598 [cytosol] => 1-alkyl-2-acylglycerol [cytosol] + Pi [cytosol]
   Genes: PLPPR2

20. (No4)
   7.8468e-07 prot_Q9BQK8 [extracellular] + pmet_HMR_7598 [cytosol] => 1-alkyl-2-acylglycerol [cytosol] + Pi [cytosol]
   Genes: LPIN3

21. (No5)
   7.8468e-07 prot_Q14693 [extracellular] + pmet_HMR_7598 [cytosol] => 1-alkyl-2-acylglycerol [cytosol] + Pi [cytosol]
   Genes: LPIN1

22. (No6)
   7.8468e-07 prot_Q8NEB5 [extracellular] + pmet_HMR_7598 [cytosol] => 1-alkyl-2-acylglycerol [cytosol] + Pi [cytosol]
   Genes: PLPP5

23. (No7)
   7.8468e-07 prot_Q5VZY2 [extracellular] + pmet_HMR_7598 [cytosol] => 1-alkyl-2-acylglycerol [cytosol] + Pi [cytosol]
   Genes: PLPP4

24. (arm)
   1-(1-alkenyl)-sn-glycero-3-phosphoethanolamine + acyl-CoA-LD-TG2 pool => pmet_HMR_7602  (cytosol)
   Genes: LPCAT2 or LPCAT3 or LPCAT1 or LPCAT4

25. (No1)
   0.00038389 prot_Q7L5N7 [extracellular] + pmet_HMR_7602 [cytosol] => CoA [cytosol] + O-1-alk-1-enyl-2-acyl-sn-glycero-3-phosphoethanolamine [cytosol]
   Genes: LPCAT2

26. (arm)
   H2O + O-1-alk-1-enyl-2-acyl-sn-glycero-3-phosphoethanolamine => pmet_HMR_7603  (cytosol)
   Genes: PLA2G4C or PLA2G12A or PLAAT3 or PLA2G6 or PLA2G4B

27. (No1)
   1.3275e-08 prot_Q9UP65 [extracellular] + pmet_HMR_7603 [cytosol] => 1-(1-alkenyl)-sn-glycero-3-phosphoethanolamine [cytosol] + fatty acid-LD-TG2 pool [cytosol]
   Genes: PLA2G4C

28. (No2)
   1.3275e-08 prot_Q9BZM1 [extracellular] + pmet_HMR_7603 [cytosol] => 1-(1-alkenyl)-sn-glycero-3-phosphoethanolamine [cytosol] + fatty acid-LD-TG2 pool [cytosol]
   Genes: PLA2G12A

29. (No3)
   0.00025253 prot_P53816 [extracellular] + pmet_HMR_7603 [cytosol] => 1-(1-alkenyl)-sn-glycero-3-phosphoethanolamine [cytosol] + fatty acid-LD-TG2 pool [cytosol]
   Genes: PLAAT3

30. (No4)
   1.3275e-08 prot_O60733 [extracellular] + pmet_HMR_7603 [cytosol] => 1-(1-alkenyl)-sn-glycero-3-phosphoethanolamine [cytosol] + fatty acid-LD-TG2 pool [cytosol]
   Genes: PLA2G6

31. (No5)
   1.3275e-08 prot_P0C869 [extracellular] + pmet_HMR_7603 [cytosol] => 1-(1-alkenyl)-sn-glycero-3-phosphoethanolamine [cytosol] + fatty acid-LD-TG2 pool [cytosol]
   Genes: PLA2G4B

32. (reversible) (arm)
   CMP + O-1-alk-1-enyl-2-acyl-sn-glycero-3-phosphoethanolamine => pmet_HMR_7604_REV  (cytosol)
   Genes: CEPT1 or SELENOI

33. (reversible) (No1)
   0.0046975 prot_Q9Y6K0 [extracellular] + pmet_HMR_7604_REV [cytosol] => 1-alkenyl-2-acylglycerol [cytosol] + CDP-ethanolamine [cytosol]
   Genes: CEPT1

34. (arm)
   1-alkenyl-2-acylglycerol + CDP-ethanolamine => pmet_HMR_7604  (cytosol)
   Genes: CEPT1 or SELENOI

35. (No1)
   0.0046975 prot_Q9Y6K0 [extracellular] + pmet_HMR_7604 [cytosol] => CMP [cytosol] + O-1-alk-1-enyl-2-acyl-sn-glycero-3-phosphoethanolamine [cytosol]
   Genes: CEPT1

36. (No2)
   0.0046975 prot_Q9C0D9 [extracellular] + pmet_HMR_7604 [cytosol] => CMP [cytosol] + O-1-alk-1-enyl-2-acyl-sn-glycero-3-phosphoethanolamine [cytosol]
   Genes: SELENOI

37. (reversible) (No2)
   0.0046975 prot_Q9C0D9 [extracellular] + pmet_HMR_7604_REV [cytosol] => 1-alkenyl-2-acylglycerol [cytosol] + CDP-ethanolamine [cytosol]
   Genes: SELENOI

38. (No2)
   0.00038389 prot_Q6P1A2 [extracellular] + pmet_HMR_7602 [cytosol] => CoA [cytosol] + O-1-alk-1-enyl-2-acyl-sn-glycero-3-phosphoethanolamine [cytosol]
   Genes: LPCAT3

39. (No3)
   0.00038389 prot_Q8NF37 [extracellular] + pmet_HMR_7602 [cytosol] => CoA [cytosol] + O-1-alk-1-enyl-2-acyl-sn-glycero-3-phosphoethanolamine [cytosol]
   Genes: LPCAT1

40. (No4)
   0.00038389 prot_Q643R3 [extracellular] + pmet_HMR_7602 [cytosol] => CoA [cytosol] + O-1-alk-1-enyl-2-acyl-sn-glycero-3-phosphoethanolamine [cytosol]
   Genes: LPCAT4

41. (arm)
   1-alkyl-2-acetyl-sn-glycerol + CDP-choline => pmet_HMR_7610  (cytosol)
   Genes: CHPT1 or CEPT1

42. (No1)
   0.99562 prot_Q8WUD6 [extracellular] + pmet_HMR_7610 [cytosol] => 2-acetyl-1-alkyl-sn-glycero-3-phosphocholine [cytosol] + CMP [cytosol]
   Genes: CHPT1

43. (reversible) (arm)
   2-acetyl-1-alkyl-sn-glycero-3-phosphocholine + CMP => pmet_HMR_7610_REV  (cytosol)
   Genes: CHPT1 or CEPT1

44. (reversible) (No1)
   0.99562 prot_Q8WUD6 [extracellular] + pmet_HMR_7610_REV [cytosol] => 1-alkyl-2-acetyl-sn-glycerol [cytosol] + CDP-choline [cytosol]
   Genes: CHPT1

45. (reversible) (No2)
   0.0046975 prot_Q9Y6K0 [extracellular] + pmet_HMR_7610_REV [cytosol] => 1-alkyl-2-acetyl-sn-glycerol [cytosol] + CDP-choline [cytosol]
   Genes: CEPT1

46. (No2)
   0.0046975 prot_Q9Y6K0 [extracellular] + pmet_HMR_7610 [cytosol] => 2-acetyl-1-alkyl-sn-glycero-3-phosphocholine [cytosol] + CMP [cytosol]
   Genes: CEPT1

Subsystem: Ether lipid metabolism